SRR9274978.asm1 (Gibbons-Lab/2021_microbiome_course_data): Purine metabolism
Organism: an organism or community that the file does not name
11 reactions and 7 genes.
The model file names no subsystems; reactions are grouped by the subsystem or pathway that their identifiers have in BiGG, VMH, KEGG or MetaCyc, so a group may be only a fragment of its pathway.

1. DGTP:pyruvate 2-O-phosphotransferase, cytosol, EC 2.7.1.40
   DGDP + H+ + Phosphoenolpyruvate -> DGTP + Pyruvate  (cytosol)
   Genes: k141_108_348

2. ANTDR
   ATP + Reduced FMN -> DATP + FMN C17H19N4O9P + H2O  (cytosol)
   Genes: k141_100_360

3. AP3S
   ADP + ATP + 4 H+ -> P1,P3-Bis(5-adenosyl) triphosphate + Diphosphate  (cytosol)
   Genes: k141_108_23

4. TPHAP
   H2O + P1,P3-Bis(5-adenosyl) triphosphate -> ADP + AMP + 5 H+  (cytosol)

5. ATAH_1
   Allantoate + H2O <-> (-)-Ureidoglycolate + Urea  (cytosol)

6. Deoxyguanosine kinase, EC 2.7.1.113, 2.7.1.145, 2.7.1.74
   ATP + Deoxyguanosine -> ADP + DGMP + H+  (cytosol)
   Genes: k141_108_189

7. GDPDPKE
   ATP + GTP + 6 H+ -> AMP + PppGpp  (cytosol)
   Genes: k141_100_127 or k141_100_155

8. GDTPR
   H2O + PppGpp -> 8 H+ + Phosphate + Guanosine 3',5'-bis(diphosphate)  (cytosol)
   Genes: k141_100_155 or k141_108_318

9. PPGPPDPE
   H2O + PppGpp -> GTP + 7 H+ + Diphosphate  (cytosol)
   Genes: k141_100_127

10. RNTR2_2
   Reduced FMN + GTP -> DGTP + FMN C17H19N4O9P + H2O  (cytosol)
   Genes: k141_100_360

11. DATP:pyruvate O2-phosphotransferase Purine metabolism EC:2.7.1.40
   DADP + H+ + Phosphoenolpyruvate -> DATP + Pyruvate  (cytosol)
   Genes: k141_108_348

Genes: k141_108_348, k141_100_360, k141_108_23, k141_108_189, k141_100_127, k141_100_155, k141_108_318